Methane metabolism in Streptococcus pyogenes serotype M3 (strain SSI-1)
Subsystem of Path2Models BMID000000141225, a genome-scale metabolic model of Streptococcus pyogenes serotype M3 (strain SSI-1). It holds 19 reactions and 30 genes.
The model assigns no subsystems; reactions are grouped by the KEGG pathway of their KEGG reaction, so a group may be only a fragment of its pathway. Arrows are two-way because the pipeline did not curate directions.

1. D-fructose-1,6-bisphosphate D-glyceraldehyde-3-phosphate-lyase (glycerone-phosphate-forming), EC 4.1.2.13
   D-fructofuranose 1,6-bisphosphate(4-) <=> D-glyceraldehyde 3-phosphate + glycerone phosphate  (intracellular)
   Genes: SPs0237 or MetaCyc_GHDO_281_MONOMER

2. ATP:glycerone phosphotransferase, EC 2.7.1.29
   H(+) + ADP + glycerone phosphate <=> ATP + glycerone  (intracellular)

3. 2-Phospho-D-glycerate 2,3-phosphomutase, EC 5.4.2.1, 5.4.2.4
   3-phospho-D-glycerate <=> 2-phospho-D-glycerate  (intracellular)
   Genes: SPs0330 or SPs0775 or SPs1433 or MetaCyc_GHDO_374_MONOMER or MetaCyc_GHDO_831_MONOMER or MetaCyc_GHDO_1493_MONOMER

4. 2-phospho-D-glycerate hydro-lyase (phosphoenolpyruvate-forming), EC 4.2.1.11
   H2O + phosphoenolpyruvate <=> 2-phospho-D-glycerate  (intracellular)
   Genes: SPs1375 or MetaCyc_GHDO_1434_MONOMER

5. ATP:D-fructose-6-phosphate 1-phosphotransferase, EC 2.7.1.11
   H(+) + D-fructofuranose 1,6-bisphosphate(4-) + ADP <=> ATP + beta-D-fructofuranose 6-phosphate(2-)  (intracellular)
   Genes: SPs1112 or MetaCyc_GHDO_1168_MONOMER

6. D-Fructose-1,6-bisphosphate 1-phosphohydrolase, EC 3.1.3.11
   H2O + D-fructofuranose 1,6-bisphosphate(4-) <=> beta-D-fructofuranose 6-phosphate(2-) + phosphate  (intracellular)
   Genes: SPs1112

7. acetyl-CoA:phosphate acetyltransferase, EC 2.3.1.8
   CoA + acetyl phosphate(2-) <=> acetyl-CoA(4-) + phosphate  (intracellular)
   Genes: SPs0988 or MetaCyc_GHDO_1044_MONOMER

8. pyruvate:ferredoxin 2-oxidoreductase (CoA-acetylating), EC 1.2.7.-, 1.2.7.1
   H(+) + CO(2) + reduced ferredoxin + acetyl-CoA(4-) <=> CoA + oxidized ferredoxin + pyruvate  (intracellular)
   Genes: SPs0271 or SPs1189 or SPs1190 or SPs1191 or SPs1192 or SPs1747

9. ATP:pyruvate,water phosphotransferase, EC 2.7.9.2
   H2O + pyruvate + ATP <=> 2 H(+) + AMP + phosphoenolpyruvate + phosphate  (intracellular)
   Genes: SPs1111

10. phosphate:oxaloacetate carboxy-lyase (adding phosphate;phosphoenolpyruvate-forming), EC 4.1.1.31
   H(+) + oxaloacetate + phosphate <=> CO(2) + H2O + phosphoenolpyruvate  (intracellular)
   Genes: SPs1425

11. Formate:NAD+ oxidoreductase, EC 1.2.1.2
   formate + NAD(+) <=> NADH(2-) + CO(2)  (intracellular)
   Genes: MetaCyc_GHDO_834_MONOMER

12. formate:NADP+ oxidoreductase, EC 1.2.1.2, 1.2.1.43
   formate + NADP(+) <=> CO(2) + NADPH  (intracellular)
   Genes: MetaCyc_GHDO_834_MONOMER

13. (S)-malate:NAD+ oxidoreductase, EC 1.1.1.299, 1.1.1.37, 1.1.1.38
   H(+) + NADH(2-) + oxaloacetate <=> NAD(+) + (S)-malate  (intracellular)
   Genes: MetaCyc_GHDO_1064_MONOMER

14. ATP:acetate phosphotransferase, EC 2.7.2.1, 2.7.2.15
   acetyl phosphate(2-) + ADP <=> acetate + ATP  (intracellular)
   Genes: SPs0087 or MetaCyc_GHDO_124_MONOMER or MetaCyc_GHDO_635_MONOMER

15. trimethylamine:electron-transferring flavoprotein oxidoreductase(demethylating), EC 1.5.8.2
   H2O + Electron-transferring flavoprotein + trimethylamine <=> a reduced electron-transfer flavoprotein + formaldehyde + dimethylaminium  (intracellular)
   Genes: SPs1059

16. S-(hydroxymethyl)glutathione synthase, EC 4.4.1.22
   formaldehyde + glutathione <=> S-(hydroxymethyl)glutathione(1-)  (intracellular)

17. 5,10-Methylenetetrahydrofolate:glycine hydroxymethyltransferase, EC 2.1.2.1
   (6R)-5,10-methylenetetrahydrofolate + H2O + glycine <=> L-serine + (6S)-5,6,7,8-tetrahydrofolate  (intracellular)
   Genes: SPs1002 or MetaCyc_GHDO_1058_MONOMER

18. 5,10-methylenetetrahydromethanopterin:glycine hydroxymethyltransferase, EC 2.1.2.-, 2.1.2.1
   H2O + glycine + 5,10-methylenetetrahydromethanopterin(3-) <=> L-serine + 5,6,7,8-tetrahydromethanopterin(3-)  (intracellular)
   Genes: SPs1002

19. L-Serine:glyoxylate aminotransferase, EC 2.6.1.45
   L-serine + glyoxylate <=> glycine + 3-hydroxypyruvate  (intracellular)
   Genes: SPs1002